One subsystem of B_fragilis_enterotoxigenic (behzadk/ParaGEM), a genome-scale metabolic model of an organism or community that the file does not name: 11 reactions and 6 genes.
The model file names no subsystems; reactions are grouped by the subsystem or pathway that their identifiers have in BiGG, VMH, KEGG or MetaCyc, so a group may be only a fragment of its pathway.

- H2O + Two linked disacharide pentapeptide and tripeptide murein units (uncrosslinked, middle of chain) → D-Alanine + Two linked disacharide tetrapeptide and tripeptide murein units (uncrosslinked, middle of chain) in the periplasm. Murein D,D-carboxypeptidase (murein5p3p) (periplasm) (EC 3.4.16.4), encoded by ATCC43860_00595.
- 2 Undecaprenyl-diphospho-N-acetylmuramoyl-(N-acetylglucosamine)-L-ala-D-glu-meso-2,6-diaminopimeloyl-D-ala-D-ala [cytosol] → 2 H+ [cytosol] + 2 Undecaprenyl diphosphate [cytosol] + Two linked disacharide pentapeptide murein units (uncrosslinked, middle of chain) [periplasm]. Murein polymerizing transglycosylase, encoded by ATCC43860_00817 or ATCC43860_03382 or ATCC43860_04062.
- Two linked disacharide pentapeptide murein units (uncrosslinked, middle of chain) → D-Alanine + Two disacharide linked murein units, pentapeptide crosslinked tetrapeptide (A2pm->D-ala) (middle of chain) in the periplasm. Murein crosslinking transpeptidase 1A:(A2pm->D-ala) (periplasm), encoded by ATCC43860_02607.
- H2O + Two disacharide linked murein units, pentapeptide crosslinked tetrapeptide (A2pm->D-ala) (middle of chain) → D-Alanine + Two disacharide linked murein units, tetrapeptide corsslinked tetrapeptide (A2pm->D-ala) (middle of chain) in the periplasm. Murein D,D-carboxypeptidase (murein5px4p) (periplasm) (EC 3.4.16.4), encoded by ATCC43860_00595.
- Two linked disacharide pentapeptide murein units (uncrosslinked, middle of chain) → D-Alanyl-D-alanine + Two disacharide linked murein units, pentapeptide corsslinked tripeptide (A2pm->A2pm) (middle of chain) in the periplasm. Murein crosslinking transpeptidase 1B:(A2pm->A2pm) (periplasm), encoded by ATCC43860_02607.
- H2O + Two disacharide linked murein units, pentapeptide corsslinked tripeptide (A2pm->A2pm) (middle of chain) → D-Alanyl-D-alanine + Two disacharide linked murein units, tripeptide crosslinked tripeptide (A2pm->A2pm) (middle of chain) in the periplasm. Murein L,D-carboxypeptidase (murein5px3p) (periplasm) (EC 3.4.17.13), no gene assigned.
- H2O + Two linked disacharide pentapeptide murein units (uncrosslinked, middle of chain) → D-Alanine + Two linked disacharide pentapeptide and tetrapeptide murein units (uncrosslinked, middle of chain) in the periplasm. Murein D,D-carboxypeptidase (murein5p5p) (periplasm) (EC 3.4.16.4), encoded by ATCC43860_00595.
- H2O + Two linked disacharide pentapeptide and tetrapeptide murein units (uncrosslinked, middle of chain) → D-Alanine + Two linked disacharide tetrapeptide murein units (uncrosslinked, middle of chain) in the periplasm. Murein D,D-carboxypeptidase (murein5p4p) (periplasm) (EC 3.4.16.4), encoded by ATCC43860_00595.
- Undecaprenyl-diphospho-N-acetylmuramoyl-(N-acetylglucosamine)-L-ala-D-glu-meso-2,6-diaminopimeloyl-D-ala-D-ala [cytosol] + Two linked disacharide pentapeptide murein units (uncrosslinked, middle of chain) [periplasm] → H+ [cytosol] + Undecaprenyl diphosphate [cytosol] + Three linked disacharide pentapeptide murein units (uncrosslinked, middle of chain) [periplasm]. Murein polymerizing transglycosylase 2 (three linked units), encoded by ATCC43860_00186 or ATCC43860_00817.
- Three linked disacharide pentapeptide murein units (uncrosslinked, middle of chain) → 2 D-Alanine + Three disacharide linked murein units (pentapeptide crosslinked tetrapeptide (A2pm->D-ala) tetrapeptide corsslinked tetrapeptide (A2pm->D-ala)) (middle of chain) in the periplasm. Murein crosslinking transpeptidase 1A:(A2pm->D-ala) (periplasm), encoded by ATCC43860_02607.
- H2O + Three disacharide linked murein units (pentapeptide crosslinked tetrapeptide (A2pm->D-ala) tetrapeptide corsslinked tetrapeptide (A2pm->D-ala)) (middle of chain) → D-Alanine + Three disacharide linked murein units (tetrapeptide crosslinked tetrapeptide (A2pm->D-ala) & tetrapeptide corsslinked tetrapeptide (A2pm->D-ala)) (middle of chain) in the periplasm. Murein D,D-carboxypeptidase (murein5px4px4p) (periplasm) (EC 3.4.16.4), encoded by ATCC43860_00595.

Genes: ATCC43860_02607, ATCC43860_00595, ATCC43860_00817, ATCC43860_03382, ATCC43860_04062, ATCC43860_00186

Subsystem: Murein Biosynthesis